Cardiolipin Biosynthesis CL(16:1(9Z)/18:1(9Z)/22:5(4Z,7Z,10Z,13Z,16Z)/18:1(11Z)) (SMP0077919, PW078935)

Organism: Bos taurus
Category: Metabolite Pathway / Metabolic
Propagated by homology from SMP0027721

Description:
Cardiolipin (CL) is an important component of the inner mitochondrial membrane where it constitutes about 20% of the total lipid composition. It is essential for the optimal function of numerous enzymes that are involved in mitochondrial energy metabolism. (Wikipedia) Cardiolipin biosynthesis occurs mainly in the mitochondria, but there also exists an alternative synthesis route for CDP-diacylglycerol that takes place in the endoplasmic reticulum. This second route may supplement this pathway. All membrane-localized enzymes are coloured dark green in the image. First, dihydroxyacetone phosphate (or glycerone phosphate) from glycolysis is used by the cytosolic enzyme glycerol-3-phosphate dehydrogenase [NAD(+)] to synthesize sn-glycerol 3-phosphate. Second, the mitochondrial outer membrane enzyme glycerol-3-phosphate acyltransferase esterifies an acyl-group to the sn-1 position of sn-glycerol 3-phosphate to form 1-acyl-sn-glycerol 3-phosphate (lysophosphatidic acid or LPA). Third, the enzyme 1-acyl-sn-glycerol-3-phosphate acyltransferase converts LPA into phosphatidic acid (PA or 1,2-diacyl-sn-glycerol 3-phosphate) by esterifying an acyl-group to the sn-2 position of the glycerol backbone. PA is then transferred to the inner mitochondrial membrane to continue cardiolipin synthesis. Fourth, magnesium-dependent phosphatidate cytidylyltransferase catalyzes the conversion of PA into CDP-diacylglycerol. Fifth, CDP-diacylglycerol--glycerol-3-phosphate 3-phosphatidyltransferase synthesizes phosphatidylglycerophosphate (PGP). Sixth, phosphatidylglycerophosphatase and protein-tyrosine phosphatase dephosphorylates PGP to form phosphatidylglycerol (PG). Last, cardiolipin synthase catalyzes the synthesis of cardiolipin by transferring a phosphatidyl group from a second CDP-diacylglycerol to PG. It requires a divalent metal cation cofactor.

Steps:
1. NADH + Dihydroxyacetone phosphate + Hydrogen Ion => NAD + Glycerol 3-phosphate; enzyme: Glycerol-3-phosphate dehydrogenase [NAD(+)], cytoplasmic (GPD1)
2. Palmitoleyl-CoA + Glycerol 3-phosphate => Coenzyme A + LPA(16:1(9Z)/0:0); enzyme: Dihydroxyacetone phosphate acyltransferase (GNPAT)
3. LPA(16:1(9Z)/0:0) + Oleoyl-CoA => PA(16:1(9Z)/18:1(9Z)) + Coenzyme A; enzyme: 1-acyl-sn-glycerol-3-phosphate acyltransferase delta (AGPAT4)
4. Transport: PA(16:1(9Z)/18:1(9Z)) [Mitochondrial Outer Membrane] => PA(16:1(9Z)/18:1(9Z)) [Mitochondrial Inner Membrane]
5. PA(16:1(9Z)/18:1(9Z)) + Cytidine triphosphate => Pyrophosphate + CDP-DG(16:1(9Z)/18:1(9Z)); enzyme: Phosphatidate cytidylyltransferase 2 (CDS2); EC 2.7.7.41
6. Glycerol 3-phosphate + CDP-DG(16:1(9Z)/18:1(9Z)) => Cytidine monophosphate + PGP(16:1(9Z)/18:1(9Z)); enzyme: CDP-diacylglycerol--glycerol-3-phosphate 3-phosphatidyltransferase, mitochondrial (PGS1); EC 2.7.8.5
7. Water + PGP(16:1(9Z)/18:1(9Z)) => PG(16:1(9Z)/18:1(9Z)) + Phosphate; enzyme: Protein tyrosine phosphatase, mitochondrial 1 (PTPMT1)
8. CDP-DG(22:5(4Z,7Z,10Z,13Z,16Z)/18:1(11Z)) + PG(16:1(9Z)/18:1(9Z)) => Cytidine monophosphate + CL(16:1(9Z)/18:1(9Z)/22:5(4Z,7Z,10Z,13Z,16Z)/18:1(11Z)); enzyme: CRLS1 protein (CRLS1)

Linked pathways:
Glycolysis via Dihydroxyacetone phosphate

Proteins:
Glycerol-3-phosphate dehydrogenase [NAD(+)], cytoplasmic (GPD1, Q5EA88); Phosphatidate cytidylyltransferase 2 (CDS2, A0JNC1); Dihydroxyacetone phosphate acyltransferase (GNPAT, A4IF87); CDP-diacylglycerol--glycerol-3-phosphate 3-phosphatidyltransferase, mitochondrial (PGS1, Q2KJ28); CRLS1 protein (CRLS1, A5PJS7); Protein tyrosine phosphatase, mitochondrial 1 (PTPMT1, Q2NKZ7); 1-acyl-sn-glycerol-3-phosphate acyltransferase delta (AGPAT4, Q5E9R2)

Metabolites:
CDP-DG(16:1(9Z)/18:1(9Z)); CDP-DG(22:5(4Z,7Z,10Z,13Z,16Z)/18:1(11Z)); CL(16:1(9Z)/18:1(9Z)/22:5(4Z,7Z,10Z,13Z,16Z)/18:1(11Z)); Coenzyme A; Cytidine monophosphate; Cytidine triphosphate; Dihydroxyacetone phosphate; Glycerol 3-phosphate; Hydrogen Ion; LPA(16:1(9Z)/0:0); NAD; NADH; Oleoyl-CoA; PA(16:1(9Z)/18:1(9Z)); PG(16:1(9Z)/18:1(9Z)); PGP(16:1(9Z)/18:1(9Z)); Palmitoleyl-CoA; Phosphate; Pyrophosphate; Water

References:
PMID 22409430, PMID 16305752, PMID 19393038